output_orthofinder_from_HS (PaulineGHG/aucomana): 2-methylcitrate cycle I
Organism: an organism or community that the file does not name
5 reactions and 5 genes.

1. aconitate hydratase 2
   (2R,3S)-2-methylisocitrate <=> cis-2-methylaconitate + H2O  (cytosol)
   Genes: LF82_0019

2. 2-methylcitrate dehydratase
   (2S,3S)-2-methylcitrate <=> cis-2-methylaconitate + H2O  (cytosol)
   Genes: LF82_1741

3. methylisocitrate lyase
   (2R,3S)-2-methylisocitrate <=> succinate + pyruvate  (cytosol)
   Genes: LF82_1739

4. propionate--CoA ligase
   CoA + propanoate + ATP => propanoyl-CoA + diphosphate + AMP  (cytosol)
   Genes: LF82_1742

5. 2-methylcitrate synthase
   propanoyl-CoA + H2O + oxaloacetate <=> (2S,3S)-2-methylcitrate + CoA + H+  (cytosol)
   Genes: LF82_1740